213.62 (emmamglass/PATHGENN): Arginine and proline metabolism
Organism: Helicobacter cinaedi
22 reactions and 20 genes.
The model file names no subsystems; reactions are grouped by the subsystem or pathway that their identifiers have in BiGG, VMH, KEGG or MetaCyc, so a group may be only a fragment of its pathway.
Identifiers like aka:TKWG_11425 are KEGG genes, often of other species, which seem to stand in for this genome's matching genes.

1. 1-pyrroline-5-carboxylate reductase, EC 1.5.1.2
   L-Proline + NADP <-> 1-Pyrroline-5-carboxylate + NADPH + 2 H+  (cytosol)
   Genes: aka:TKWG_11425 or hcp:HCN_0361

2. 1-pyrroline-5-carboxylate reductase, EC 1.5.1.2
   NAD + L-Proline <-> NADH + 2 H+ + 1-Pyrroline-5-carboxylate  (cytosol)
   Genes: aka:TKWG_11425 or hcp:HCN_0361

3. HPROa, EC 1.5.1.2
   trans-4-Hydroxy-L-proline + NAD <-> 3-Hydroxy-L-1-pyrroline-5-carboxylate + NADH + 2 H+  (cytosol)
   Genes: aka:TKWG_11425 or hcp:HCN_0361

4. L-hydroxyproline dehydrogenase (NADP), EC 1.5.1.2
   NADP + trans-4-Hydroxy-L-proline <-> NADPH + 2 H+ + 3-Hydroxy-L-1-pyrroline-5-carboxylate  (cytosol)
   Genes: aka:TKWG_11425 or hcp:HCN_0361

5. 4-(Glutamylamino)butanoate amidohydrolase, EC 3.5.1.94
   gamma-Glutamyl-GABA + H2O <-> GABA + L-Glutamate  (cytosol)
   Genes: epe:CI789_04200

6. Amino-Acid N-Acetyltransferase, EC 2.3.1.1
   Acetyl-CoA + L-Glutamate -> N-Acetyl-L-glutamate + CoA + H+  (cytosol)
   Genes: hcp:HCN_1963 or hcp:HCN_1828

7. 2-N-acetyl-L-ornithine:L-glutamate N-acetyltransferase, EC 2.3.1.35
   N-Acetylornithine + L-Glutamate <-> Ornithine + N-Acetyl-L-glutamate  (cytosol)
   Genes: hcp:HCN_1828

8. Carbamoyl-phosphate:L-ornithine carbamoyltransferase, EC 2.1.3.3
   Ornithine + Carbamoylphosphate -> Citrulline + Phosphate + H+  (cytosol)
   Genes: csci:HDCHBGLK_00892 or hcp:HCN_0150

9. ACETYLGLUTKIN-RXN, EC 2.7.2.8
   ATP + N-Acetyl-L-glutamate <-> ADP + n-acetylglutamyl-phosphate  (cytosol)
   Genes: hcp:HCN_1568

10. N-Acetyl-G-Glutamyl-Phosphate Reductase, Irreversible, Mitochondrial, EC 1.2.1.38
   n-acetylglutamyl-phosphate + NADPH + H+ <-> 2-Acetamido-5-oxopentanoate + NADP + Phosphate  (cytosol)
   Genes: hcp:HCN_1796

11. 2-N-acetyl-L-ornithine:2-oxoglutarate 5-aminotransferase, EC 2.6.1.11
   2-Oxoglutarate + N-Acetylornithine <-> L-Glutamate + 2-Acetamido-5-oxopentanoate  (cytosol)
   Genes: hcp:HCN_1883

12. L-erythro-4-Hydroxyglutamate:2-oxoglutarate aminotransferase, EC 2.6.1.1, 2.6.1.23
   (2S,4R)-2-amino-4-hydroxypentanedioate + 2-Oxoglutarate <-> (2R)-2-hydroxy-4-oxopentanedioate + L-Glutamate  (cytosol)
   Genes: hcp:HCN_0865

13. ATP-L-glutamate 5-phosphotransferase, EC 2.7.2.11
   ATP + L-Glutamate <-> L-Glutamyl 5-phosphate + ADP  (cytosol)
   Genes: hcp:HCN_0685

14. Glutamate-5-Semialdehyde Dehydrogenase, Glyoxysome, EC 1.2.1.41
   NADPH + H+ + L-Glutamyl 5-phosphate -> L-Glutamate5-semialdehyde + NADP + Phosphate  (cytosol)
   Genes: hcp:HCN_1694

15. 4-Guanidinobutanamide amidohydrolase, EC 3.5.1.4
   4-Guanidinobutanamide + H2O -> 4-Guanidinobutanoate + NH3  (cytosol)
   Genes: lagg:B0E33_10030

16. Proline Racemase, EC 5.1.1.4
   L-Proline -> D-Proline  (cytosol)
   Genes: hdi:HDIA_0807

17. ARGDC, EC 4.1.1.19
   L-Arginine + H+ <-> CO2 + Agmatine  (cytosol)
   Genes: hcp:HCN_2005

18. AGMATINE-DEIMINASE-RXN, EC 3.5.3.12
   Agmatine + H2O -> N-Carbamoylputrescine + NH3  (cytosol)
   Genes: hcp:HCN_0945

19. N-Carbamoylputrescine amidohydrolase, EC 3.5.1.53
   N-Carbamoylputrescine + H2O + 2 H+ -> CO2 + NH3 + Putrescine  (cytosol)
   Genes: hcp:HCN_0519

20. Creatinine iminohydrolase, EC 3.5.4.1, 3.5.4.21
   Creatinine + H2O + H+ <-> N-Methylhydantoin + NH3  (cytosol)
   Genes: loki:Lokiarch_40350

21. carboxyspermidine carboxy-lyase (spermidine-forming), EC 4.1.1.-, 4.1.1.96
   (2S)-2-amino-5-[(3-aminopropyl)amino]pentanoate + H+ -> CO2 + Spermidine  (cytosol)
   Genes: hcb:HCBAA847_0357

22. carboxynorspermidine carboxy-lyase (norspermidine-forming), EC 4.1.1.-, 4.1.1.96
   (2S)-2-amino-4-[(3-aminopropyl)amino]butanoate + H+ -> Bis(3-aminopropyl)amine + CO2  (cytosol)
   Genes: hcb:HCBAA847_0357